A KEGG organism pathway
Organism: Brachybacterium sp. NBEC-018 (Prokaryotes > Bacteria > Actinomycetota > Brachybacterium)
The steps and any description are KEGG's general ones. This genome's genes are matched to them by orthology.
Only part of this genome's gene assignments is listed here.

## Reaction sequence 1 (genes listed for only part of it)
Step 1: D-Glucose 1-phosphate => ADP-glucose. ATP + D-Glucose 1-phosphate <=> Diphosphate + ADP-glucose (R00948, EC 2.7.7.27). Catalysed by glucose-1-phosphate adenylyltransferase: glgC (NLU66_11960).
Step 2: ADP-glucose => Amylose. Reaction R02421.
Step 3: Amylose <=> Starch (R02110, EC 2.4.1.18). Catalysed by 1,4-alpha-glucan branching enzyme: glgB (NLU66_10065).
Step 4: Starch => Maltodextrin. Starch + n H2O <=> (n+1) Maltodextrin (R11261, EC 3.2.1.68). Catalysed by isoamylase: glgX (NLU66_10075), glgX (NLU66_13105).
Step 5: Maltodextrin <=> 1-alpha-D-[(1->4)-alpha-D-Glucosyl](n-1)-alpha-D-glucopyranoside (R01824, EC 5.4.99.15). Catalysed by (1->4)-alpha-D-glucan 1-alpha-D-glucosylmutase: treY (NLU66_13110).
Step 6: 1-alpha-D-[(1->4)-alpha-D-Glucosyl](n-1)-alpha-D-glucopyranoside => alpha,alpha-Trehalose. 1-alpha-D-[(1->4)-alpha-D-Glucosyl](n-1)-alpha-D-glucopyranoside + H2O <=> alpha,alpha-Trehalose + Maltodextrin (R11256, EC 3.2.1.141). Catalysed by maltooligosyltrehalose trehalohydrolase: treZ (NLU66_13115).

## Reaction sequence 2
Step 1: Starch => D-Glucose 1-phosphate. Starch + Orthophosphate <=> Amylose + D-Glucose 1-phosphate (R02111, EC 2.4.1.1). Catalysed by glycogen phosphorylase: glgP (NLU66_14310); 4-alpha-glucanotransferase: malQ (NLU66_13365).
Step 2: D-Glucose 1-phosphate <=> D-Glucose 6-phosphate (R08639, EC 5.4.2.2). Catalysed by phosphoglucomutase: pgm (NLU66_16905).

## Further reactions
D-Glucose => D-Glucose 6-phosphate. ATP + D-Glucose <=> ADP + D-Glucose 6-phosphate (R00299, EC 2.7.1.2). Catalysed by glucokinase: NLU66_12880, NLU66_16065.
alpha,alpha-Trehalose => D-Glucose + beta-D-Glucose 1-phosphate. alpha,alpha-Trehalose + Orthophosphate <=> D-Glucose + beta-D-Glucose 1-phosphate (R02727, EC 2.4.1.64). Catalysed by alpha,alpha-trehalose phosphorylase: NLU66_15465.
D-Glucose 6-phosphate <=> D-Fructose 6-phosphate (R00771, EC 5.3.1.9). Catalysed by glucose-6-phosphate isomerase: pgi (NLU66_14565).
D-Glucose 1-phosphate + ADP-glucose => alpha-Maltose 1-phosphate. ADP-glucose + D-Glucose 1-phosphate <=> ADP + alpha-Maltose 1-phosphate (R11530, EC 2.4.1.342). Catalysed by alpha-maltose-1-phosphate synthase: glgA (NLU66_11965).
Cellobiose => D-Glucose. Cellobiose + H2O <=> 2 D-Glucose (R00306, EC 3.2.1.21). Catalysed by beta-glucosidase: NLU66_02140, NLU66_05080.
Cellodextrin => Cellobiose + D-Glucose. Cellodextrin + (n-2) H2O <=> (n-2) D-Glucose + Cellobiose (R02887, EC 3.2.1.21). Catalysed by beta-glucosidase: NLU66_02140, NLU66_05080.
Starch <=> Dextrin + Maltose (R02112, EC 3.2.1.1). Catalysed by maltose alpha-D-glucosyltransferase / alpha-amylase: treS (NLU66_16405).
Maltose => D-Glucose. Maltose + H2O <=> 2 D-Glucose (R00028, EC 3.2.1.20). Catalysed by alpha-glucosidase: NLU66_11025, NLU66_14050.
Maltose <=> alpha,alpha-Trehalose (R01557, EC 5.4.99.16). Catalysed by maltose alpha-D-glucosyltransferase / alpha-amylase: treS.
Maltose => D-Glucose + Amylose. Amylose + n D-Glucose <=> n Maltose (R05196, EC 2.4.1.25). Catalysed by 4-alpha-glucanotransferase: malQ.
Maltose => alpha-Maltose 1-phosphate. ATP + Maltose <=> ADP + alpha-Maltose 1-phosphate (R09945, EC 2.7.1.175). Catalysed by maltokinase: NLU66_06390.
Maltodextrin => Maltose. Maltodextrin + H2O <=> Maltose (R11262, EC 3.2.1.1). Catalysed by maltose alpha-D-glucosyltransferase / alpha-amylase: treS.
Sucrose => D-Glucose + D-Fructose. Sucrose + H2O <=> D-Fructose + D-Glucose (R00801, EC 3.2.1.20). Catalysed by alpha-glucosidase: NLU66_11025, NLU66_14050.
Sucrose => Levan + D-Glucose. D-Glucose + Levan <=> Sucrose + Levan (R05140, EC 2.4.1.10). Catalysed by levansucrase: NLU66_02890.
beta-D-Glucoside => D-Glucose. beta-D-Glucoside + H2O <=> D-Glucose + ROH (R03527, EC 3.2.1.21). Catalysed by beta-glucosidase: NLU66_02140, NLU66_05080.

The pathway described above: Starch and sucrose metabolism - Brachybacterium sp. NBEC-018
KEGG pathway brha00500
Class: Metabolism > Carbohydrate metabolism
